A KEGG organism pathway
Organism: Corynebacterium glutamicum K051 (Prokaryotes > Bacteria > Actinomycetota > Corynebacterium)
Genes are placed on KEGG's reference pathway by orthology. The organism may not use every step.

[Reaction sequence 1]
1. 3-Phospho-D-glycerate => 3-Phosphonooxypyruvate. 3-Phospho-D-glycerate + NAD+ <=> 3-Phosphonooxypyruvate + NADH + H+ (R01513, EC 1.1.1.95). Catalysed by D-3-phosphoglycerate dehydrogenase / 2-oxoglutarate reductase: SerA (WA5_1235).
2. 3-Phosphonooxypyruvate => O-Phospho-L-serine. O-Phospho-L-serine + 2-Oxoglutarate <=> 3-Phosphonooxypyruvate + L-Glutamate (R04173, EC 2.6.1.52). Catalysed by phosphoserine aminotransferase: SerC (WA5_0794).
3. O-Phospho-L-serine => L-Serine. O-Phospho-L-serine + H2O <=> L-Serine + Orthophosphate (R00582, EC 3.1.3.3). Catalysed by phosphoserine phosphatase: SerB (WA5_2436).

[Reaction sequence 2 (genes listed for only part of it)]
1. D-Ribulose 5-phosphate + Formaldehyde => D-arabino-Hex-3-ulose 6-phosphate. Reaction R05338. No gene is listed for this step.
2. D-arabino-Hex-3-ulose 6-phosphate => D-Fructose 6-phosphate. Reaction R05339. No gene is listed for this step.
3. D-Fructose 6-phosphate => D-Fructose 1,6-bisphosphate. ATP + D-Fructose 6-phosphate <=> ADP + D-Fructose 1,6-bisphosphate (R00756, EC 2.7.1.11). Catalysed by ATP-dependent phosphofructokinase / diphosphate-dependent phosphofructokinase: PfkA (WA5_1202).
4. D-Fructose 1,6-bisphosphate <=> D-Glyceraldehyde 3-phosphate. D-Fructose 1,6-bisphosphate <=> Glycerone phosphate + D-Glyceraldehyde 3-phosphate (R01068, EC 4.1.2.13). Catalysed by fructose-bisphosphate aldolase, class II: Fda (WA5_2673).

[Further reactions]
- Glycine => L-Serine. 5,10-Methylenetetrahydrofolate + Glycine + H2O <=> Tetrahydrofolate + L-Serine (R00945, EC 2.1.2.1). Catalysed by glycine hydroxymethyltransferase: GlyA (WA5_0954).
- 2-Phospho-D-glycerate <=> Phosphoenolpyruvate. 2-Phospho-D-glycerate <=> Phosphoenolpyruvate + H2O (R00658, EC 4.2.1.11). Catalysed by enolase 1/2/3: Eno (WA5_0935).
- Phosphoenolpyruvate => Oxaloacetate. Orthophosphate + Oxaloacetate <=> H2O + Phosphoenolpyruvate + CO2 (R00345, EC 4.1.1.31). Catalysed by phosphoenolpyruvate carboxylase: Ppc (WA5_1523).
- Oxaloacetate => (S)-Malate. (S)-Malate + NAD+ <=> Oxaloacetate + NADH + H+ (R00342, EC 1.1.1.37). Catalysed by malate dehydrogenase: Mdh (WA5_2297).
- Acetate <=> Acetyl phosphate. ATP + Acetate <=> ADP + Acetyl phosphate (R00315, EC 2.7.2.1). Catalysed by acetate kinase: AckA (WA5_2656).
- Acetyl phosphate <=> Acetyl-CoA. Acetyl-CoA + Orthophosphate <=> CoA + Acetyl phosphate (R00230, EC 2.3.1.8). Catalysed by phosphate acetyltransferase: Pta (WA5_2657).
- (2R)-3-Sulfolactate => 3-Sulfopyruvate. (2R)-3-Sulfolactate + NAD+ <=> 3-Sulfopyruvate + NADH + H+ (R07136, EC 1.1.1.37). Catalysed by malate dehydrogenase: Mdh.
- D-Fructose 1,6-bisphosphate => D-Fructose 6-phosphate. D-Fructose 1,6-bisphosphate + H2O <=> D-Fructose 6-phosphate + Orthophosphate (R00762, EC 3.1.3.11). Catalysed by fructose-1,6-bisphosphatase II: Fbp (WA5_0976).
- L-Serine => 5,10-Methylenetetrahydromethanopterin. L-Serine + 5,6,7,8-Tetrahydromethanopterin <=> 5,10-Methylenetetrahydromethanopterin + Glycine + H2O (R09099, EC 2.1.2.1). Catalysed by glycine hydroxymethyltransferase: GlyA.
- 2-Phospho-D-glycerate <=> 3-Phospho-D-glycerate (R01518, EC 5.4.2.11). Catalysed by 2,3-bisphosphoglycerate-dependent phosphoglycerate mutase: GpmA (WA5_0390).
- Pyruvate => Phosphoenolpyruvate. ATP + Pyruvate + H2O <=> AMP + Phosphoenolpyruvate + Orthophosphate (R00199, EC 2.7.9.2). Catalysed by pyruvate, water dikinase: WA5_0528, PpsA (WA5_0529).
- Trimethylamine => Trimethylamine N-oxide. Trimethylamine + NADPH + H+ + Oxygen <=> Trimethylamine N-oxide + NADP+ + H2O (R05623, EC 1.14.13.148). Catalysed by trimethylamine monooxygenase: WA5_1096.

[Compounds on the reference map, across all species]
CO2; Pyruvate; Acetyl-CoA; Acetate; Oxaloacetate; Glycine; Glyoxylate; Formate; L-Serine; Formaldehyde; Phosphoenolpyruvate; L-Tyrosine; D-Fructose 6-phosphate; Tetrahydrofolate; Glycerone phosphate; D-Glyceraldehyde 3-phosphate; Methanol; 5,10-Methylenetetrahydrofolate; (S)-Malate; Hydroxypyruvate; Glycerone; 3-Phospho-D-glycerate; D-Ribulose 5-phosphate; Methylamine; Acetyl phosphate; D-Xylulose 5-phosphate; CO; D-Glycerate; 2-Oxoadipate; D-Fructose 1,6-bisphosphate; Tyramine; Dimethylamine; Trimethylamine; Sulfoacetaldehyde; 2-Phospho-D-glycerate; Methanofuran; Coenzyme F420; Formylmethanofuran; O-Phospho-L-serine; S-Formylglutathione; N-Methyl-L-glutamate; Reduced coenzyme F420; Trimethylamine N-oxide; 5,6,7,8-Tetrahydromethanopterin; 5-Formyl-5,6,7,8-tetrahydromethanopterin; Methane; 3-Phosphonooxypyruvate; Coenzyme M; 2-(Methylthio)ethanesulfonate; 5,10-Methenyltetrahydromethanopterin; L-Malyl-CoA; 5,10-Methylenetetrahydromethanopterin; 5-Methyl-5,6,7,8-tetrahydromethanopterin; Coenzyme B; 5-Amino-6-(1-D-ribitylamino)uracil; Coenzyme M 7-mercaptoheptanoylthreonine-phosphate heterodisulfide; 3-Sulfopyruvate; D-arabino-Hex-3-ulose 6-phosphate; (2R)-O-Phospho-3-sulfolactate; (2R)-3-Sulfolactate; S-(Hydroxymethyl)glutathione; (R)-(Homo)2-citrate; 2-Oxopimelate; 2-Oxosuberate; 7-Oxoheptanoic acid; 7-Mercaptoheptanoic acid; 7-Mercaptoheptanoylthreonine; (-)-threo-Iso(homo)2-citrate; (R)-(Homo)3-citrate; (-)-threo-Iso(homo)3-citrate; 5-Methyl-H4SPT; Tetrahydrosarcinapterin; Coenzyme F420-3; Coenzyme F420-1; Coenzyme F420-0; 7,8-Didemethyl-8-hydroxy-5-deazariboflavin; (2S)-Lactyl-2-diphospho-5'-guanosine; (2S)-2-Phospholactate; cis-(Homo)2-aconitate; cis-(Homo)3-aconitate; gamma-Glutamyltyramine; (5-Formylfuran-3-yl)methyl phosphate; [5-(Aminomethyl)furan-3-yl]methyl phosphate; [5-(Aminomethyl)furan-3-yl]methyl diphosphate; (4-{4-[2-(gamma-L-Glutamylamino)ethyl]phenoxymethyl}furan-2-yl)methanamine; 5-Amino-5-(4-hydroxybenzyl)-6-(D-ribitylimino)-5,6-dihydrouracil; Dehydro coenzyme F420-0; Enolpyruvoyl-2-diphospho-5'-guanosine

This pathway is Methane metabolism - Corynebacterium glutamicum K051.
KEGG pathway cgu00680
Class: Metabolism > Energy metabolism

Methane is metabolized principally by methanotrophs and methanogens in the global carbon cycle. Methanotrophs consume methane as the only source of carbon, while methanogens produce methane as a metabolic byproduct. Methylotrophs, which are microorganisms that can obtain energy for growth by oxidizing one-carbon compounds, such as methanol and methane, are situated between methanotrophs and methanogens. Methanogens can obtain energy for growth by converting a limited number of substrates to methane under anaerobic conditions. Three types of methanogenic pathways are known: CO2 to methane, methanol to methane, and acetate to methane. Methanogens use 2-mercaptoethanesulfonate (CoM; coenzyme M) as the terminal methyl carrier in methanogenesis and have four enzymes for CoM biosynthesis. Coenzyme B-Coenzyme M heterodisulfide reductase (Hdr), requiring for the final reaction steps of methanogenic pathway, is divided into two types: cytoplasmic HdrABC in most methanogens and membrane-bound HdrED in Methanosarcina species. In methanotrophs and methyltrophs methane is oxidized to form formaldehyde, which is at the diverging point for further oxidation to CO2 for energy source and assimilation for biosynthesis. There are three pathways that convert formaldehyde to C2 or C3 compounds: serine pathway, ribulose monophosphate pathway, and xylulose monophosphate pathway. The first two pathways are found in prokaryotes and the third is found in yeast. As a special case of methylotrophs, various amines can be used as carbon sources in trimethylamine metabolism.

[Modules complete in this genome]
- Serine biosynthesis, glycerate-3P => serine (M00020)

[Related pathways]
- Glycolysis / Gluconeogenesis; Pentose phosphate pathway; Glycine, serine and threonine metabolism; Lysine biosynthesis; Glyoxylate and dicarboxylate metabolism; Riboflavin metabolism; Folate biosynthesis; Nitrogen metabolism; Sulfur metabolism
